# Cardiolipin Biosynthesis CL(14:1(11Z)/14:1(11Z)/15:0/25:0) (SMP0008505, PW009363)

Organism: Saccharomyces cerevisiae
Category: Metabolite Pathway / Metabolic

## Summary
The biosynthesis of cardiolipin (CL) begins in the endoplasmic reticulum. Glycerone phosphate interacts with an NADPH resulting in the release of NADP and glycerol 3-phosphate. Glycerol 3-phosphate reacts with glycerol-3-phosphate O-acyltransferase resulting in the release of 1-acyl-sn-glycerol 3-phosphate (lysophosphatidic acid or LysoPA). The resulting compound reacts with an acyl-CoA via lysophosphatidate acyltransferase, resulting in the release of a phosphatidic acid (PA or 1,2-diacyl-sn-glycerol 3-phosphate). Phosphatidic acid is transported to the mitochondrial outer membrane. Once in, it gets transported into the mitochondrial inner membrane. The phosphatidic acid reacts with cytidine triphosphate through a phosphatidate cytidyltransferase resulting in the release of a CDP-diacylglycerol (CDP-DG). The resulting compound reacts with a glycerol 3-phosphate through a CDP-diacylglycerol-glycerol-3-phosphate 3-phosphatidyltransferase resulting in the release of cytidine monophosphate and phosphatidylglycerophosphate (PGP). PGP reacts with phosphatidylglycerophosphatase GEP4 resulting in the release of phosphatidylglycerol (PG). PG reacts with a CDP-DG through a cardiolipin synthase resulting in the release of CL and cytidine monophosphate. Cardiolipin remodelling begins with the removal of an acyl chain to form 1-monolysocardiolipin (1-MLCL) via the lipase Cld1p. This is followed by the enzyme Taz1p transferring an acyl chain from a phospholipid (e.g. phosphatidylcholine) to reform cardiolipin.

## Reactions and transport
1. Hydrogen Ion + Glycerone phosphate + NADPH => NADP + Glycerol 3-phosphate
2. (2E)-Hexadecenoyl-CoA + Glycerol 3-phosphate => Coenzyme A + 1-palmitoylglycerol 3-phosphate; catalyst: Glycerol-3-phosphate O-acyltransferase (GPT2, SCT1)
3. Palmityl-CoA + 1-palmitoylglycerol 3-phosphate => Coenzyme A + PA(14:1(11Z)/14:1(11Z)); catalyst: oleoyl-CoA: lysophosphatidate acyltransferase (LOA1, ALE1, TGL4, SLC1, TGL5)
4. Transport: PA(14:1(11Z)/14:1(11Z)) [Mitochondrial Outer Membrane] => PA(14:1(11Z)/14:1(11Z)) [Inner Membrane]; transporter: Ups1/Mdm35p heterodimer (UPS1, MDM35)
5. Transport: PA(14:1(11Z)/14:1(11Z)) [Endoplasmic Reticulum] => PA(14:1(11Z)/14:1(11Z)) [Mitochondrial Outer Membrane]; transporter: ERMES COMPLEX (MMM1, MDM12, MDM10, MDM34)
6. Cytidine triphosphate + PA(14:1(11Z)/14:1(11Z)) + Hydrogen Ion => Pyrophosphate + CDP-DG(14:1(11Z)/14:1(11Z)); catalyst: Phosphatidate cytidylyltransferase (CDS1, TAM41); EC 2.7.7.41
7. CDP-DG(14:1(11Z)/14:1(11Z)) + Glycerol 3-phosphate => Cytidine monophosphate + PGP(16:0/16:0) + Hydrogen Ion; catalyst: CDP-diacylglycerol--glycerol-3-phosphate 3-phosphatidyltransferase (PGS1); EC 2.7.8.5
8. Water + PGP(16:0/16:0) => PG(16:0/16:0) + Phosphate; catalyst: Phosphatidylglycerophosphatase GEP4, mitochondrial (GEP4); EC 3.1.3.27
9. PG(16:0/16:0) + CDP-DG(15:0/25:0) => Cytidine monophosphate + CL(14:1(11Z)/14:1(11Z)/15:0/25:0) + Hydrogen Ion; catalyst: Cardiolipin synthase (CMP-forming) (CRD1); EC 2.7.8.41
10. CL(14:1(11Z)/14:1(11Z)/15:0/25:0) => CL(14:1(11Z)/14:1(11Z)/15:0/25:0) (the change is not specified)
11. CL(14:1(11Z)/14:1(11Z)/15:0/25:0) => 1-MLCL(0:0/16:0/16:0/16:0); catalyst: lipase Cldp1 (CENPK1137D_3078)
12. 1-MLCL(0:0/16:0/16:0/16:0) => 2-MLCL(16:0/16:0/16:0/0:0)
13. 2-MLCL(16:0/16:0/16:0/0:0) => 2-MLCL(16:0/16:0/16:0/0:0) (the change is not specified)
14. 2-MLCL(16:0/16:0/16:0/0:0) => CL(14:1(11Z)/14:1(11Z)/15:0/25:0); catalyst: transacylase Taz1p (CENPK1137D_1833)

## Proteins
Glycerol-3-phosphate O-acyltransferase 2 (GPT2, P36148); Glycerol-3-phosphate O-acyltransferase 1 (SCT1, P32784); acyl-CoA:lyso-phospholipid acyltransferase (ALE1, Q08548); Probable 1-acyl-sn-glycerol-3-phosphate acyltransferase (SLC1, P33333); Lipase 4 (TGL4, P36165); Lysophosphatidic acid:oleoyl-CoA acyltransferase 1 (LOA1, Q06508); Lipase 5 (TGL5, Q12043); CDP-diacylglycerol--glycerol-3-phosphate 3-phosphatidyltransferase (PGS1, P25578); Phosphatidate cytidylyltransferase, mitochondrial (TAM41, P53230); Phosphatidylglycerophosphatase GEP4, mitochondrial (GEP4, P38812); Protein UPS1, mitochondrial (UPS1, Q05776); Mitochondrial distribution and morphology protein 34 (MDM34, P53083); Phosphatidate cytidylyltransferase (CDS1, P38221); Mitochondrial distribution and morphology protein 35 (MDM35, O60200); Maintenance of mitochondrial morphology protein 1 (MMM1, P41800); Mitochondrial distribution and morphology protein 10 (MDM10, P18409); Mitochondrial distribution and morphology protein 12 (MDM12, Q92328); Cardiolipin synthase (CMP-forming) (CRD1, Q07560); lipase Cldp1 (CENPK1137D_3078, N1P9W4); transacylase Taz1p (CENPK1137D_1833, N1NWI7)

## Metabolites
(2E)-Hexadecenoyl-CoA; 1-MLCL(0:0/16:0/16:0/16:0); 1-palmitoylglycerol 3-phosphate; 2-MLCL(16:0/16:0/16:0/0:0); CDP-DG(14:1(11Z)/14:1(11Z)); CDP-DG(15:0/25:0); CL(14:1(11Z)/14:1(11Z)/15:0/25:0); Coenzyme A; Cytidine monophosphate; Cytidine triphosphate; Glycerol 3-phosphate; Glycerone phosphate; Hydrogen Ion; NADP; NADPH; PA(14:1(11Z)/14:1(11Z)); PG(16:0/16:0); PGP(16:0/16:0); Palmityl-CoA; Phosphate; Pyrophosphate; Water

## References
PMID 8196651, PMID 7961476, PMID 15210723, PMID 7476212, PMID 8789261, PMID 9169874, PMID 11544256, PMID 8196765, PMID 24374639, PMID 7608137, PMID 1332308, PMID 8972579, PMID 8203164